Clostridium_pasteurianum_BC1_SEED_model (Waschina/gapseqEval): Histidine metabolism
Organism: Clostridium pasteurianum BC1
14 reactions and 15 genes.
The model file names no subsystems; reactions are grouped by the subsystem or pathway that their identifiers have in BiGG, VMH, KEGG or MetaCyc, so a group may be only a fragment of its pathway.

- 2-Oxoglutarate + L-histidinol-phosphate ⇌ L-Glutamate + imidazole acetol-phosphate in the cytosol_0. 5-Amino-2-oxopentanoate:2-oxoglutarate aminotransferase (EC 2.6.1.9), encoded by fig|86416.3.peg.4047 and unknown gene.
- L-Glutamate + Formamide → H2O + N-Formimino-L-glutamate in the cytosol_0. N-Formimino-L-glutamate formiminohydrolase (EC 3.5.3.8), encoded by fig|86416.3.peg.2681 or fig|86416.3.peg.2027.
- L-Glutamate + 5-Formiminotetrahydrofolate ⇌ Tetrahydrofolate + N-Formimino-L-glutamate in the cytosol_0. 5-Formiminotetrahydrofolate:L-glutamate N-formiminotransferase (EC 2.1.2.5), encoded by fig|86416.3.peg.2432.
- ATP + PRPP → PPi + H+ + Phosphoribosyl-ATP in the cytosol_0. 1 5 phospho D ribosyl ATP diphosphate phospho alpha D ribosyl transferase (EC 2.4.2.17), encoded by unknown gene and fig|86416.3.peg.4053.
- H2O + Phosphoribosyl-ATP → PPi + 2 H+ + Phosphoribosyl-AMP in the cytosol_0. Phosphoribosyl-ATP pyrophosphohydrolase (EC 3.6.1.31), encoded by (fig|86416.3.peg.4044 or fig|86416.3.peg.4043) and (fig|86416.3.peg.4043 or fig|86416.3.peg.4044).
- H2O + Phosphoribosyl-AMP ⇌ phosphoribosylformiminoaicar-phosphate in the cytosol_0. 1-(5-phospho-D-ribosyl)-AMP 1,6-hydrolase (EC 3.5.4.19), encoded by (fig|86416.3.peg.4044 or fig|86416.3.peg.4043) and (fig|86416.3.peg.4043 or fig|86416.3.peg.4044).
- H+ + phosphoribosylformiminoaicar-phosphate ⇌ phosphoribulosylformimino-AICAR-phosphate in the cytosol_0. N 5 Phospho D ribosylformimino 5 amino 1 5 phospho D ribosyl 4 imidazolecarboxamide ketol isomerase (EC 5.3.1.16), encoded by fig|86416.3.peg.4048.
- L-Glutamine + phosphoribulosylformimino-AICAR-phosphate → L-Glutamate + 2 H+ + D-erythro-imidazol-glycerol-phosphate + AICAR in the cytosol_0. Imidazole-glycerol-3-phosphate synthase (EC 2.4.2.-, 4.1.3.-, 4.3.2.10), encoded by unknown gene and fig|86416.3.peg.4046.
- D-erythro-imidazol-glycerol-phosphate → H2O + imidazole acetol-phosphate in the cytosol_0. D-erythro-1-(Imidazol-4-yl)glycerol 3-phosphate hydro-lyase (EC 4.2.1.19), encoded by fig|86416.3.peg.4050 or fig|86416.3.peg.4040.
- H2O + L-histidinol-phosphate → Phosphate + L-Histidinol in the cytosol_0. L-Histidinol-phosphate phosphohydrolase (EC 3.1.3.15), encoded by fig|86416.3.peg.4054.
- NAD + L-Histidinol ⇌ NADH + H+ + L-Histidinal in the cytosol_0. L-Histidinol:NAD+ oxidoreductase (EC 1.1.1.23), encoded by fig|86416.3.peg.4051 or fig|86416.3.peg.4051.
- H2O + NAD + L-Histidinal → NADH + 2 H+ + L-Histidine in the cytosol_0. L-Histidinal:NAD+ oxidoreductase (EC 1.1.1.23), encoded by fig|86416.3.peg.4051 or fig|86416.3.peg.4051.
- H2O + H+ + 4-Imidazolone-5-propanoate → N-Formimino-L-glutamate in the cytosol_0. 4-imidazolone-5-propanoate amidohydrolase (EC 3.5.2.7), encoded by fig|86416.3.peg.1649.
- H2O + NAD + Imidazole acetaldehyde → NADH + 2 H+ + 4-Imidazoleacetate in the cytosol_0. Imidazole acetaldehyde:NAD+ oxidoreductase (EC 1.2.1.3), encoded by fig|86416.3.peg.2114.